Pathway: Nucleotide metabolism - Paenibacillus polymyxa SC2
KEGG pathway ppm01232
Organism: Paenibacillus polymyxa SC2 (Prokaryotes > Bacteria > Bacilli > Paenibacillus)
Genes are placed on KEGG's reference pathway by orthology. The organism may not use every step.
Class: Pathway map

Deoxyribonucleotide biosynthesis, ADP/GDP/CDP/UDP => dATP/dGTP/dCTP/dUTP (module M00053, complete in this genome)
Step 1: ADP => dADP. dADP + Thioredoxin disulfide + H2O <=> Thioredoxin + ADP (R02017, EC 1.17.4.1). Catalysed by ribonucleoside-diphosphate reductase alpha chain: nrdA (PPSC2_02705), nrdE (PPSC2_09305), PPSC2_27650; ribonucleoside-diphosphate reductase beta chain: nrdB (PPSC2_02700), nrdF (PPSC2_09300), PPSC2_27655.
Step 2: dADP <=> dATP. ATP + dADP <=> ADP + dATP (R01137, EC 2.7.4.6). Catalysed by nucleoside-diphosphate kinase: ndk (PPSC2_14600).
Step 3: New starting compound: GDP => dGDP. dGDP + Thioredoxin disulfide + H2O <=> GDP + Thioredoxin (R02019, EC 1.17.4.1). Catalysed by ribonucleoside-diphosphate reductase alpha chain: nrdA, nrdE, PPSC2_27650; ribonucleoside-diphosphate reductase beta chain: nrdB, nrdF, PPSC2_27655.
Step 4: dGDP <=> dGTP. ATP + dGDP <=> ADP + dGTP (R01857, EC 2.7.4.6). Catalysed by nucleoside-diphosphate kinase: ndk.
Step 5: New starting compound: CDP => dCDP. dCDP + Thioredoxin disulfide + H2O <=> Thioredoxin + CDP (R02024, EC 1.17.4.1). Catalysed by ribonucleoside-diphosphate reductase alpha chain: nrdA, nrdE, PPSC2_27650; ribonucleoside-diphosphate reductase beta chain: nrdB, nrdF, PPSC2_27655.
Step 6: dCDP <=> dCTP. ATP + dCDP <=> ADP + dCTP (R02326, EC 2.7.4.6). Catalysed by nucleoside-diphosphate kinase: ndk.
Step 7: New starting compound: UDP <=> dUDP. dUDP + Thioredoxin disulfide + H2O <=> Thioredoxin + UDP (R02018, EC 1.17.4.1). Catalysed by ribonucleoside-diphosphate reductase alpha chain: nrdA, nrdE, PPSC2_27650; ribonucleoside-diphosphate reductase beta chain: nrdB, nrdF, PPSC2_27655.
Step 8: dUDP <=> dUTP. ATP + dUDP <=> ADP + dUTP (R02331, EC 2.7.4.6). Catalysed by nucleoside-diphosphate kinase: ndk.

Pyrimidine deoxyribonucleotide biosynthesis, UDP => dTTP (module M00938, complete in this genome)
Step 1: UDP <=> dUDP. Reaction R02018 (nrdA, nrdE, PPSC2_27650, nrdB, nrdF, PPSC2_27655), as in step 7 of module M00053.
Step 2: dUDP <=> dUTP. Reaction R02331 (ndk), as in step 8 of module M00053.
Step 3: dUTP => dUMP. dUTP + H2O <=> dUMP + Diphosphate (R02100, EC 3.6.1.23). Catalysed by dUTP diphosphatase: dut (PPSC2_10145).
Step 4: dUMP => dTMP. dUMP + 5,10-Methylenetetrahydrofolate <=> Dihydrofolate + dTMP (R02101, EC 2.1.1.45). Catalysed by thymidylate synthase: thyA (PPSC2_13525).
Step 5: dTMP => dTDP. ATP + dTMP <=> ADP + dTDP (R02094, EC 2.7.4.9). Catalysed by dTMP kinase: tmk (PPSC2_00085), PPSC2_26425.
Step 6: dTDP <=> dTTP. ATP + dTDP <=> ADP + dTTP (R02093, EC 2.7.4.6). Catalysed by nucleoside-diphosphate kinase: ndk.

Guanine ribonucleotide biosynthesis, IMP => GDP,GTP (module M00050, complete in this genome)
Step 1: IMP => Xanthosine 5'-phosphate. IMP + NAD+ + H2O <=> Xanthosine 5'-phosphate + NADH + H+ (R01130, EC 1.1.1.205). Catalysed by IMP dehydrogenase: guaB (PPSC2_00440).
Step 2: Xanthosine 5'-phosphate => GMP. ATP + Xanthosine 5'-phosphate + Ammonia <=> AMP + Diphosphate + GMP (R01230, EC 6.3.5.2). Catalysed by GMP synthase (glutamine-hydrolysing): guaA3 (PPSC2_04135). Alternatively: ATP + Xanthosine 5'-phosphate + L-Glutamine + H2O <=> AMP + Diphosphate + GMP + L-Glutamate (R01231, EC 6.3.5.2). Catalysed by GMP synthase (glutamine-hydrolysing): guaA3.
Step 3: GMP <=> GDP. ATP + GMP <=> ADP + GDP (R00332, EC 2.7.4.8). Catalysed by guanylate kinase: gmk (PPSC2_15460).
Step 4: GDP <=> GTP. ATP + GDP <=> ADP + GTP (R00330, EC 2.7.4.6). Catalysed by nucleoside-diphosphate kinase: ndk.

Pyrimidine ribonucleotide biosynthesis, UMP => UDP/UTP,CDP/CTP (module M00052, complete in this genome)
Step 1: UMP <=> UDP. ATP + UMP <=> ADP + UDP (R00158, EC 2.7.4.22). Catalysed by uridylate kinase: smbA (PPSC2_10040).
Step 2: UDP <=> UTP. ATP + UDP <=> ADP + UTP (R00156, EC 2.7.4.6). Catalysed by nucleoside-diphosphate kinase: ndk.
Step 3: UTP => CTP. ATP + UTP + Ammonia <=> ADP + Orthophosphate + CTP (R00571, EC 6.3.4.2). Catalysed by CTP synthase: pyrG (PPSC2_00685). Alternatively: ATP + UTP + L-Glutamine + H2O <=> ADP + Orthophosphate + CTP + L-Glutamate (R00573, EC 6.3.4.2). Catalysed by CTP synthase: pyrG.
Step 4: CTP <=> CDP. ATP + CDP <=> ADP + CTP (R00570, EC 2.7.4.6). Catalysed by nucleoside-diphosphate kinase: ndk.

Adenine ribonucleotide biosynthesis, IMP => ADP,ATP (module M00049, complete in this genome)
Step 1: IMP => N6-(1,2-Dicarboxyethyl)-AMP. GTP + IMP + L-Aspartate <=> GDP + Orthophosphate + N6-(1,2-Dicarboxyethyl)-AMP (R01135, EC 6.3.4.4). Catalysed by adenylosuccinate synthase: purA (PPSC2_25355).
Step 2: N6-(1,2-Dicarboxyethyl)-AMP => AMP. N6-(1,2-Dicarboxyethyl)-AMP <=> Fumarate + AMP (R01083, EC 4.3.2.2). Catalysed by adenylosuccinate lyase: purB (PPSC2_04215).
Step 3: AMP <=> ADP. ATP + AMP <=> 2 ADP (R00127, EC 2.7.4.3). Catalysed by adenylate kinase: adk (PPSC2_22330).
Step 4: ADP <=> ATP. ATP + NDP <=> ADP + Nucleoside triphosphate (R00331, EC 2.7.4.6). Catalysed by nucleoside-diphosphate kinase: ndk.

Adenine ribonucleotide degradation, AMP => Urate (module M00958, partly present)
Step 1: AMP => IMP. Reaction R00181. No gene is listed for this step.
Step 2: IMP => Inosine. IMP + H2O <=> Inosine + Orthophosphate (R01126, EC 3.1.3.5). Catalysed by 5'-nucleotidase / UDP-sugar diphosphatase: sasH (PPSC2_05605).
Step 3: From the substrate of step 1: AMP => Adenosine. AMP + H2O <=> Adenosine + Orthophosphate (R00183, EC 3.1.3.5). Catalysed by 5'-nucleotidase / UDP-sugar diphosphatase: sasH.
Step 4: Adenosine => Inosine. Adenosine + H2O <=> Inosine + Ammonia (R01560, EC 3.5.4.4). Catalysed by purine-nucleoside/S-methyl-5'-thioadenosine phosphorylase / adenosine deaminase: ylmD (PPSC2_16555).
Step 5: Inosine <=> Hypoxanthine. Inosine + Orthophosphate <=> Hypoxanthine + alpha-D-Ribose 1-phosphate (R01863, EC 2.4.2.1). Catalysed by purine-nucleoside phosphorylase: deoD1 (PPSC2_14915); purine-nucleoside phosphorylase: deoD3 (PPSC2_21840); purine-nucleoside/S-methyl-5'-thioadenosine phosphorylase / adenosine deaminase: ylmD; purine/pyrimidine-nucleoside phosphorylase: PPSC2_06560.
Step 6: Hypoxanthine => Xanthine. Reaction R01768 or R01769. No gene is listed for this step.
Step 7: Xanthine => Urate. Reaction R02103 or R02107. No gene is listed for this step.

Guanine ribonucleotide degradation, GMP => Urate (module M00959, partly present)
Step 1: GMP => Guanosine. GMP + H2O <=> Guanosine + Orthophosphate (R01227, EC 3.1.3.5). Catalysed by 5'-nucleotidase / UDP-sugar diphosphatase: sasH.
Step 2: Guanosine <=> Guanine. Guanosine + Orthophosphate <=> Guanine + alpha-D-Ribose 1-phosphate (R02147, EC 2.4.2.1). Catalysed by purine-nucleoside phosphorylase: deoD1; purine-nucleoside phosphorylase: deoD3; purine-nucleoside/S-methyl-5'-thioadenosine phosphorylase / adenosine deaminase: ylmD; purine/pyrimidine-nucleoside phosphorylase: PPSC2_06560.
Step 3: Guanine => Xanthine. Reaction R01676. No gene is listed for this step.
Step 4: Xanthine => Urate. Reaction R02103 or R02107. No gene is listed for this step.

Further reactions
- Adenine <=> AMP. AMP + Diphosphate <=> Adenine + 5-Phospho-alpha-D-ribose 1-diphosphate (R00190, EC 2.4.2.7). Catalysed by adenine phosphoribosyltransferase: apt (PPSC2_19155).
- Adenine => Hypoxanthine. Adenine + H2O <=> Hypoxanthine + Ammonia (R01244, EC 3.5.4.2). Catalysed by adenine deaminase: adeC1 (PPSC2_09375), adeC3 (PPSC2_23885).
- Hypoxanthine => IMP. IMP + Diphosphate <=> Hypoxanthine + 5-Phospho-alpha-D-ribose 1-diphosphate (R01132, EC 2.4.2.8). Catalysed by hypoxanthine phosphoribosyltransferase: hprT (PPSC2_00285).
- dGTP => Deoxyguanosine. dGTP + H2O <=> Deoxyguanosine + Triphosphate (R01856, EC 3.1.5.1). Catalysed by dGTPase: dgtH (PPSC2_05745).
- Deoxyguanosine => dGMP. ATP + Deoxyguanosine <=> ADP + dGMP (R01967, EC 2.7.1.113). Catalysed by deoxyguanosine kinase: dgk (PPSC2_04610).
- dGMP => Deoxyguanosine. dGMP + H2O <=> Deoxyguanosine + Orthophosphate (R01968, EC 3.1.3.5). Catalysed by 5'-nucleotidase / UDP-sugar diphosphatase: sasH.
- Deoxyguanosine <=> Guanine. Deoxyguanosine + Orthophosphate <=> Guanine + 2-Deoxy-D-ribose 1-phosphate (R01969, EC 2.4.2.1). Catalysed by purine-nucleoside phosphorylase: deoD1; purine-nucleoside phosphorylase: deoD3.
- Guanine => GMP. GMP + Diphosphate <=> Guanine + 5-Phospho-alpha-D-ribose 1-diphosphate (R01229, EC 2.4.2.22, 2.4.2.8). Catalysed by hypoxanthine phosphoribosyltransferase: hprT; xanthine phosphoribosyltransferase: xpt1 (PPSC2_09110), xpt3 (PPSC2_24725).
- dGMP <=> dGDP. ATP + dGMP <=> ADP + dGDP (R02090, EC 2.7.4.8). Catalysed by guanylate kinase: gmk.
- Uracil => UMP. UMP + Diphosphate <=> Uracil + 5-Phospho-alpha-D-ribose 1-diphosphate (R00966, EC 2.4.2.9). Catalysed by uracil phosphoribosyltransferase: upp (PPSC2_23295); pyrimidine operon attenuation protein / uracil phosphoribosyltransferase: pyrR (PPSC2_16500).
- UMP => Uridine. UMP + H2O <=> Uridine + Orthophosphate (R00963, EC 3.1.3.5). Catalysed by 5'-nucleotidase / UDP-sugar diphosphatase: sasH.
- Uridine => UMP. ATP + Uridine <=> ADP + UMP (R00964, EC 2.7.1.48). Catalysed by uridine kinase: udk (PPSC2_01450).
- Uridine => UMP. GTP + Uridine <=> GDP + UMP (R00968, EC 2.7.1.48). Catalysed by uridine kinase: udk.
- Uridine <=> Uracil. Uridine + Orthophosphate <=> Uracil + alpha-D-Ribose 1-phosphate (R01876, EC 2.4.2.2). Catalysed by pyrimidine-nucleoside phosphorylase: pdp (PPSC2_21835); purine/pyrimidine-nucleoside phosphorylase: PPSC2_06560.
- CMP => Cytidine. CMP + H2O <=> Cytidine + Orthophosphate (R00511, EC 3.1.3.5). Catalysed by 5'-nucleotidase / UDP-sugar diphosphatase: sasH.
- Cytidine => CMP. ATP + Cytidine <=> ADP + CMP (R00513, EC 2.7.1.48). Catalysed by uridine kinase: udk.
- CMP <=> CDP. ATP + CMP <=> ADP + CDP (R00512, EC 2.7.4.25). Catalysed by CMP/dCMP kinase: cmk (PPSC2_14725).
- Cytidine => CMP. GTP + Cytidine <=> GDP + CMP (R00517, EC 2.7.1.48). Catalysed by uridine kinase: udk.
- Cytidine => Uridine. Cytidine + H2O <=> Uridine + Ammonia (R01878, EC 3.5.4.5). Catalysed by cytidine deaminase: cdd (PPSC2_21855).
- Cytidine <=> Cytosine. Cytidine + Orthophosphate <=> Cytosine + alpha-D-Ribose 1-phosphate (R02296, EC 2.4.2.2). Catalysed by pyrimidine-nucleoside phosphorylase: pdp; purine/pyrimidine-nucleoside phosphorylase: PPSC2_06560.
- dCMP => dUMP. dCMP + H2O <=> dUMP + Ammonia (R01663, EC 3.5.4.12). Catalysed by dCMP deaminase: comEB (PPSC2_17085).
- dUMP => dUDP. ATP + dUMP <=> ADP + dUDP (R02098, EC 2.7.4.9). Catalysed by dTMP kinase: tmk, PPSC2_26425.
- dUMP => Deoxyuridine. dUMP + H2O <=> Deoxyuridine + Orthophosphate (R02102, EC 3.1.3.5). Catalysed by 5'-nucleotidase / UDP-sugar diphosphatase: sasH.
- Deoxyuridine => dUMP. ATP + Deoxyuridine <=> ADP + dUMP (R02099, EC 2.7.1.21). Catalysed by thymidine kinase: tdk (PPSC2_14985), PPSC2_27905.
- dCMP => Deoxycytidine. dCMP + H2O <=> Deoxycytidine + Orthophosphate (R01664, EC 3.1.3.5). Catalysed by 5'-nucleotidase / UDP-sugar diphosphatase: sasH.
- Deoxycytidine => dCMP. ATP + Deoxycytidine <=> ADP + dCMP (R01666, EC 2.7.1.74). Catalysed by deoxyadenosine/deoxycytidine kinase: dck (PPSC2_04615).
- dCMP <=> dCDP. ATP + dCMP <=> ADP + dCDP (R01665, EC 2.7.4.25). Catalysed by CMP/dCMP kinase: cmk.
- Deoxycytidine => Deoxyuridine. Deoxycytidine + H2O <=> Deoxyuridine + Ammonia (R02485, EC 3.5.4.5). Catalysed by cytidine deaminase: cdd.
- dCTP => dUTP. dCTP + H2O <=> dUTP + Ammonia (R02325, EC 3.5.4.13). Catalysed by dCTP deaminase: PPSC2_27070.
- dTMP => Thymidine. dTMP + H2O <=> Thymidine + Orthophosphate (R01569, EC 3.1.3.5). Catalysed by 5'-nucleotidase / UDP-sugar diphosphatase: sasH.
- Thymidine => dTMP. ATP + Thymidine <=> ADP + dTMP (R01567, EC 2.7.1.21). Catalysed by thymidine kinase: tdk, PPSC2_27905.
- Thymidine <=> Thymine. Thymidine + Orthophosphate <=> Thymine + 2-Deoxy-D-ribose 1-phosphate (R01570, EC 2.4.2.2). Catalysed by pyrimidine-nucleoside phosphorylase: pdp; purine/pyrimidine-nucleoside phosphorylase: PPSC2_06560.
- dTTP => dTMP. dTTP + H2O <=> dTMP + Diphosphate (R11323, EC 3.6.1.-). Catalysed by nucleoside triphosphate pyrophosphatase: maf (PPSC2_19410).
- Adenosine <=> Adenine. Adenosine + Orthophosphate <=> Adenine + alpha-D-Ribose 1-phosphate (R01561, EC 2.4.2.1). Catalysed by purine-nucleoside phosphorylase: deoD1; purine-nucleoside phosphorylase: deoD3; purine-nucleoside/S-methyl-5'-thioadenosine phosphorylase / adenosine deaminase: ylmD; purine/pyrimidine-nucleoside phosphorylase: PPSC2_06560.
- Xanthine => Xanthosine 5'-phosphate. Xanthosine 5'-phosphate + Diphosphate <=> Xanthine + 5-Phospho-alpha-D-ribose 1-diphosphate (R02142, EC 2.4.2.22, 2.4.2.8). Catalysed by hypoxanthine phosphoribosyltransferase: hprT; xanthine phosphoribosyltransferase: xpt1, xpt3.
- Xanthosine 5'-phosphate => Xanthosine. Xanthosine 5'-phosphate + H2O <=> Xanthosine + Orthophosphate (R02719, EC 3.1.3.5). Catalysed by 5'-nucleotidase / UDP-sugar diphosphatase: sasH.
- Xanthosine <=> Xanthine. Xanthosine + Orthophosphate <=> Xanthine + alpha-D-Ribose 1-phosphate (R02297, EC 2.4.2.1). Catalysed by purine-nucleoside phosphorylase: deoD1; purine-nucleoside phosphorylase: deoD3; purine/pyrimidine-nucleoside phosphorylase: PPSC2_06560.
- ATP => dATP. ATP + Formate <=> dATP + CO2 + H2O (R11634, EC 1.1.98.6). Catalysed by ribonucleoside-triphosphate reductase (formate): nrdD (PPSC2_23825), PPSC2_28075.
- GTP => dGTP. GTP + Formate <=> dGTP + CO2 + H2O (R11633, EC 1.1.98.6). Catalysed by ribonucleoside-triphosphate reductase (formate): nrdD, PPSC2_28075.
- UTP => UMP. UTP + H2O <=> UMP + Diphosphate (R00662, EC 3.6.1.-). Catalysed by nucleoside triphosphate pyrophosphatase: maf.
- UTP => dUTP. UTP + Formate <=> dUTP + CO2 + H2O (R11635, EC 1.1.98.6). Catalysed by ribonucleoside-triphosphate reductase (formate): nrdD, PPSC2_28075.
- CTP => CMP. CTP + H2O <=> CMP + Diphosphate (R00515, EC 3.6.1.-). Catalysed by nucleoside triphosphate pyrophosphatase: maf.
- CTP => dCTP. CTP + Formate <=> dCTP + CO2 + H2O (R11636, EC 1.1.98.6). Catalysed by ribonucleoside-triphosphate reductase (formate): nrdD, PPSC2_28075.
- XTP => Xanthosine 5'-phosphate. XTP + H2O <=> Xanthosine 5'-phosphate + Diphosphate (R02720, EC 3.6.1.66). Catalysed by XTP/dITP diphosphohydrolase: asnO (PPSC2_19760).
- dIDP <=> dITP. ATP + dIDP <=> ADP + dITP (R03530, EC 2.7.4.6). Catalysed by nucleoside-diphosphate kinase: ndk.
- dITP => 2'-Deoxyinosine 5'-phosphate. dITP + H2O <=> 2'-Deoxyinosine 5'-phosphate + Diphosphate (R03531, EC 3.6.1.66). Catalysed by XTP/dITP diphosphohydrolase: asnO.
- 2'-Deoxyinosine 5'-phosphate => Deoxyinosine. 2'-Deoxyinosine 5'-phosphate + H2O <=> Deoxyinosine + Orthophosphate (R12958, EC 3.1.3.5). Catalysed by 5'-nucleotidase / UDP-sugar diphosphatase: sasH.
- Deoxyinosine <=> Hypoxanthine. Deoxyinosine + Orthophosphate <=> Hypoxanthine + 2-Deoxy-D-ribose 1-phosphate (R02748, EC 2.4.2.1). Catalysed by purine-nucleoside phosphorylase: deoD1; purine-nucleoside phosphorylase: deoD3.
- IDP <=> ITP. ATP + IDP <=> ADP + ITP (R00722, EC 2.7.4.6). Catalysed by nucleoside-diphosphate kinase: ndk.
- dAMP <=> dADP. ATP + dAMP <=> ADP + dADP (R01547, EC 2.7.4.3). Catalysed by adenylate kinase: adk.
- dAMP => Deoxyadenosine. dAMP + H2O <=> Deoxyadenosine + Orthophosphate (R02088, EC 3.1.3.5). Catalysed by 5'-nucleotidase / UDP-sugar diphosphatase: sasH.
- Deoxyadenosine => dAMP. ATP + Deoxyadenosine <=> ADP + dAMP (R02089, EC 2.7.1.76). Catalysed by deoxyadenosine/deoxycytidine kinase: dck.
- Deoxyadenosine <=> Adenine. Deoxyadenosine + Orthophosphate <=> Adenine + 2-Deoxy-D-ribose 1-phosphate (R02557, EC 2.4.2.1). Catalysed by purine-nucleoside phosphorylase: deoD1; purine-nucleoside phosphorylase: deoD3.

Modules complete in this genome
- Adenine ribonucleotide biosynthesis, IMP => ADP,ATP (M00049)
- Guanine ribonucleotide biosynthesis, IMP => GDP,GTP (M00050)
- Pyrimidine ribonucleotide biosynthesis, UMP => UDP/UTP,CDP/CTP (M00052)
- Deoxyribonucleotide biosynthesis, ADP/GDP/CDP/UDP => dATP/dGTP/dCTP/dUTP (M00053)
- Pyrimidine deoxyribonucleotide biosynthesis, UDP => dTTP (M00938)
